Abiotrophia defectiva ATCC 49176 (MrKort/sbml-glpk_converter): Glycolysis/gluconeogenesis
Organism: Abiotrophia defectiva ATCC 49176
26 reactions and 29 genes.

reaction | equation | compartment | EC | gene rule | PMID
alcohol dehydrogenase (ethanol) | NAD+ + ethanol ⇌ H+ + NADH + acetaldehyde | cytosol | 1.1.1.1 | 592010.4.peg.39 or 592010.4.peg.1131 | -
aldehyde dehydrogenase (acetaldehyde, NAD) | H2O + NAD+ + acetaldehyde → 2 H+ + NADH + acetate | cytosol | 1.2.1.3 | 592010.4.peg.2503 | -
enolase | D-Glycerate 2-phosphate ⇌ H2O + Phosphoenolpyruvate | cytosol | 4.2.1.11 | 592010.4.peg.2609 | -
pyruvate kinase | H+ + ADP + Phosphoenolpyruvate → ATP + pyruvate | cytosol | 3.4.2.1 | 592010.4.peg.1876 | -
L-lactate dehydrogenase | NAD+ + (S)-lactate ⇌ H+ + NADH + pyruvate | cytosol | 1.1.1.27 | 592010.4.peg.231 | -
Pyruvate,phosphate dikinase. | phosphate + ATP + pyruvate → H+ + AMP + Diphosphate + Phosphoenolpyruvate | cytosol | 2.7.9.1 | 592010.4.peg.1813 | -
phosphoenolpyruvate synthase | H2O + ATP + pyruvate → 2 H+ + phosphate + AMP + Phosphoenolpyruvate | cytosol | 2.7.9.2 | 592010.4.peg.2206 | -
aldose 1-epimerase (glucose), reversible | beta D-glucose ⇌ D-glucose | cytosol | 5.1.3.3 | 592010.4.peg.1505 | -
hexokinase (D-glucose:ATP) | ATP + D-glucose → H+ + ADP + D-Glucose 6-phosphate | cytosol | 1.1.1.35 | 592010.4.peg.1339 | -
alpha-D-Glucose 6-phosphate ketol-isomerase | D-Glucose 6-phosphate ⇌ beta-D-glucose 6-phosphate | cytosol | 5.3.1.9 | 592010.4.peg.728 | -
beta-D-Glucose 6-phosphate ketol-isomerase | beta-D-glucose 6-phosphate ⇌ D-Fructose 6-phosphate | cytosol | 5.3.1.9 | 592010.4.peg.728 | -
phosphofructokinase | D-Fructose 6-phosphate + ATP → H+ + ADP + D-Fructose 1,6-bisphosphate | cytosol | 2.7.1.11 | 592010.4.peg.1344 | -
fructose-bisphosphate aldolase | D-Fructose 1,6-bisphosphate ⇌ Dihydroxyacetone phosphate + Glyceraldehyde 3-phosphate | cytosol | 4.1.2.13 | 592010.4.peg.2914 or 592010.4.peg.647 | -
triose-phosphate isomerase | Dihydroxyacetone phosphate ⇌ Glyceraldehyde 3-phosphate | cytosol | 5.3.1.1 | 592010.4.peg.1759 or 592010.4.peg.2915 | -
glyceraldehyde-3-phosphate dehydrogenase | phosphate + NAD+ + Glyceraldehyde 3-phosphate ⇌ H+ + NADH + 3-Phospho-D-glyceroyl phosphate | cytosol | 1.2.1.12 | 592010.4.peg.1757 or 592010.4.peg.950 | -
D-Glyceraldehyde-3-phosphate:NADP+ oxidoreductase(phosphorylating) | NADP+ + phosphate + Glyceraldehyde 3-phosphate ⇌ H+ + NADPH + 3-Phospho-D-glyceroyl phosphate | cytosol | 1.2.1.13, 1.2.1.59 | 592010.4.peg.950 | -
phosphoglycerate kinase | ATP + 3-Phospho-D-glycerate ⇌ ADP + 3-Phospho-D-glyceroyl phosphate | cytosol | 2.7.2.3 | 592010.4.peg.1758 or 592010.4.peg.951 | -
Pyrophosphate--fructose 6-phosphate 1-phosphotransferase, beta subunit (EC 2.7.1.90) | D-Fructose 6-phosphate + Diphosphate → H+ + phosphate + D-Fructose 1,6-bisphosphate | cytosol | - | 592010.4.peg.2227 or 592010.4.peg.2913 | -
glucose-6-phosphate isomerase | D-Glucose 6-phosphate ⇌ D-Fructose 6-phosphate | cytosol | 5.3.1.9 | 592010.4.peg.728 | -
phosphoglucomutase | beta D-Glucose 1-phosphate ⇌ beta-D-glucose 6-phosphate | cytosol | 5.4.2.2 | 592010.4.peg.708 | -
phosphoglucomutase | D-Glucose 1-phosphate ⇌ D-Glucose 6-phosphate | cytosol | 5.4.2.2 | - | -
glucose-1-phosphate adenylyltransferase | H+ + ATP + D-Glucose 1-phosphate → Diphosphate + ADP alpha-D-glucoside(2-) | cytosol | 2.7.7.27 | 592010.4.peg.1161 and 592010.4.peg.1160 | -
ATPD-glucose 6-phosphotransferase | ATP + beta D-glucose → H+ + ADP + beta-D-glucose 6-phosphate | cytosol | 2.7.1.1 | 592010.4.peg.601 or 592010.4.peg.1339 | -
pyruvate dehydrogenase (dihydrolipoamide dehydrogenase) | NAD+ + dihydrolipoamide → H+ + NADH + lipoamide | cytosol | 1.8.1.4 | 592010.4.peg.845 | -
Phosphofructokinase | ATP + D-Tagatose 6-phosphate → H+ + ADP + D-Tagatose 1,6-biphosphate | cytosol | 2.7.1.11 | 592010.4.peg.1344 | -
phosphoglycerate mutase | D-Glycerate 2-phosphate ⇌ 3-Phospho-D-glycerate | cytosol | 5.4.2.1 | 592010.4.peg.1812 or 592010.4.peg.588 | -

Genes: 592010.4.peg.39, 592010.4.peg.1131, 592010.4.peg.2503, 592010.4.peg.2609, 592010.4.peg.2914, 592010.4.peg.647, 592010.4.peg.728, 592010.4.peg.1505, 592010.4.peg.1757, 592010.4.peg.950, 592010.4.peg.1161, 592010.4.peg.1160, 592010.4.peg.1339, 592010.4.peg.601, 592010.4.peg.231, 592010.4.peg.845, 592010.4.peg.1344, 592010.4.peg.2227, 592010.4.peg.2913, 592010.4.peg.1758, 592010.4.peg.951, 592010.4.peg.1812, 592010.4.peg.588, 592010.4.peg.708, 592010.4.peg.1813, 592010.4.peg.2206, 592010.4.peg.1876, 592010.4.peg.1759, 592010.4.peg.2915